Pyrimidine metabolism in Butyrivibrio fibrisolvens DSM 3071
Subsystem of EMBL GEMs Butyrivibrio fibrisolvens DSM 3071, a genome-scale metabolic model of Butyrivibrio fibrisolvens DSM 3071. It holds 3 reactions and 3 genes.
The model file names no subsystems; reactions are grouped by the subsystem or pathway that their identifiers have in BiGG, VMH, KEGG or MetaCyc, so a group may be only a fragment of its pathway.

1. DCMP deaminase, EC 3.5.4.12
   DCMP + H+ + H2O <-> DUMP + Ammonium  (cytosol)
   Genes: WAA20_RS18260 [WP_073386585_1]

2. ITP:cytidine 5'-phosphotransferase, EC 2.7.1.48
   Cytidine + ITP -> CMP + H+ + IDP  (cytosol)
   Genes: udk [WP_073390124_1]

3. Uridine kinase (ITP:Uridine), EC 2.7.1.48
   ITP + Uridine -> H+ + IDP + UMP  (cytosol)
   Genes: WAA20_RS04340 [WP_073386773_1] or udk [WP_073390124_1]

Genes: WAA20_RS18260, udk, WAA20_RS04340